Fructose and mannose metabolism in Streptococcus pneumoniae SPN034156
Subsystem of AGORA2 Streptococcus pneumoniae SPN034156, a genome-scale metabolic model of Streptococcus pneumoniae SPN034156, version 2.01. It holds 6 reactions and 6 genes.

1. D-Fructose 1-Phosphate D-Glyceraldehyde-3-Phosphate-Lyase (FBA2), EC 4.1.2.13
   D-Fructose 1-phosphate <=> Dihydroxyacetone phosphate + D-Glyceraldehyde  (cytosol)
   Genes: SPN034156_RS08900

2. L-fuculose 1-phosphate aldolase (FCLPA), EC 4.1.2.17
   L-Fuculose 1-phosphate <=> Dihydroxyacetone phosphate + (S)-lactaldehyde  (cytosol)
   Genes: SPN034156_RS05595

3. L-fucose isomerase (FCI), EC 5.3.1.25
   L-fucose <=> L-fuculose  (cytosol)
   Genes: SPN034156_RS05555

4. Hexokinase (D-Fructose:ATP) (HEX7), EC 2.7.1.1, 2.7.1.4
   ATP + D-Fructose => ADP + D-Fructose 6-phosphate + H+  (cytosol)
   Genes: SPN034156_RS03255

5. Mannose-6-Phosphate Isomerase (MAN6PI), EC 5.3.1.8
   D-Mannose 6-phosphate <=> D-Fructose 6-phosphate  (cytosol)
   Genes: SPN034156_RS09485

6. Alpha-galactosidase (EC 3.2.1.22) (MANA4)
   H2O + mannotriose (beta-1,4) <=> D-Galactose + Melibiose  (cytosol)
   Genes: SPN034156_RS04020